Drug metabolism - cytochrome P450 in Latilactobacillus sakei
Subsystem of Lactobacillus sakei strain FBL1 (Tjmoutinho/Lactobacillus), a genome-scale metabolic model of Latilactobacillus sakei. It holds 3 reactions and 4 genes.
The model file names no subsystems; reactions are grouped by the subsystem or pathway that their identifiers have in BiGG, VMH, KEGG or MetaCyc, so a group may be only a fragment of its pathway.

1. 4-hydroxy-5-phenyltetrahydro-1,3-oxazin-2-one:NAD+ oxidoreductase, EC 1.1.1.1
   NAD + 4-Hydroxy-5-phenyltetrahydro-1,3-oxazin-2-one <=> NADH + H+ + 5-Phenyl-1,3-oxazinane-2,4-dione  (cytosol)
   Genes: 1599_._19_._peg_._1423 or 1599_._19_._peg_._1652 or 1599_._19_._peg_._1763 or 1599_._19_._peg_._195

2. alcophosphamide:NAD+ oxidoreductase, EC 1.1.1.1
   NADH + H+ + Aldophosphamide <=> NAD + Alcophosphamide  (cytosol)
   Genes: 1599_._19_._peg_._1423 or 1599_._19_._peg_._1652 or 1599_._19_._peg_._1763 or 1599_._19_._peg_._195

3. 2-phenyl-1,3-propanediol monocarbamate:NAD+ oxidoreductase, EC 1.1.1.1
   NAD + 2-Phenyl-1,3-propanediol monocarbamate <=> NADH + H+ + 3-Carbamoyl-2-phenylpropionaldehyde  (cytosol)
   Genes: 1599_._19_._peg_._1423 or 1599_._19_._peg_._1652 or 1599_._19_._peg_._1763 or 1599_._19_._peg_._195